Peptidoglycan biosynthesis in Streptococcus salivarius (strain CCHSS3)
Subsystem of Path2Models BMID000000141087, a genome-scale metabolic model of Streptococcus salivarius (strain CCHSS3). It holds 17 reactions and 26 genes.
The model assigns no subsystems; reactions are grouped by the KEGG pathway of their KEGG reaction, so a group may be only a fragment of its pathway. Arrows are two-way because the pipeline did not curate directions.

reaction | equation | compartment | EC | gene rule | PMID
UDP-N-acetylmuramoyl-L-alanyl-D-glutamyl-meso-2,6-diaminoheptanedioate:D-alanyl-D-alanine ligase(ADP-forming) | H(+) + UDP-N-acetylmuramoyl-L-alanyl-D-glutamyl-6-carboxy-L-lysyl-D-alanyl-D-alanine + ADP + phosphate <=> UDP-N-acetylmuramoyl-L-alanyl-D-gamma-glutamyl-meso-2,6-diaminoheptanedioate(4-) + ATP + D-alanyl-D-alanine | intracellular | 6.3.2.10, 6.3.2.15 | SALIVB_1675 or MetaCyc_GI6B_1645_MONOMER | -
D-alanine:D-alanine ligase (ADP-forming) | H(+) + D-alanyl-D-alanine + ADP + phosphate <=> 2 D-alanine zwitterion + ATP | intracellular | 6.3.2.4 | SALIVB_1682 or MetaCyc_GI6B_1652_MONOMER | -
UDP-N-acetylmuramoyl-L-alanyl-D-glutamyl-L-lysine:alanyl-D-alanine ligase (ADP-forming) | H(+) + ADP + UDP-N-acetyl-alpha-D-muramoyl-L-alanyl-gamma-D-glutamyl-L-lysyl-D-alanyl-D-alanine + phosphate <=> ATP + D-alanyl-D-alanine + UDP-N-acetylmuramoyl-L-alanyl-D-gamma-glutamyl-L-lysine(3-) | intracellular | 6.3.2.10 | SALIVB_1675 | -
UDP-N-acetylmuramoyl-L-alanyl-D-glutamate:L-lysine gamma-ligase (ADP-forming) | H(+) + ADP + UDP-N-acetylmuramoyl-L-alanyl-D-gamma-glutamyl-L-lysine(3-) + phosphate <=> ATP + L-lysinium(1+) + UDP-N-acetylmuramoyl-L-alanyl-D-glutamate(4-) | intracellular | 6.3.2.7 | SALIVB_0346 or MetaCyc_GI6B_352_MONOMER | -
UDP-N-acetylmuramoyl-L-alanyl-D-glutamate:(L)-meso-2,6-diaminoheptanedioate gamma-ligase (ADP-forming) | H(+) + UDP-N-acetylmuramoyl-L-alanyl-D-gamma-glutamyl-meso-2,6-diaminoheptanedioate(4-) + ADP + phosphate <=> ATP + meso-2,6-diaminopimelic acid dizwitterion + UDP-N-acetylmuramoyl-L-alanyl-D-glutamate(4-) | intracellular | 6.3.2.13 | SALIVB_1271 or MetaCyc_GI6B_352_MONOMER | -
UDP-N-acetylmuramoyl-L-alanine:D-glutamate ligase(ADP-forming) | H(+) + ADP + phosphate + UDP-N-acetylmuramoyl-L-alanyl-D-glutamate(4-) <=> UDP-N-acetylmuramoyl-L-alaninate(3-) + ATP + D-glutamate | intracellular | 6.3.2.9 | SALIVB_1302 or MetaCyc_GI6B_1285_MONOMER | -
UDP-N-acetylmuramate:L-alanine ligase (ADP-forming) | H(+) + UDP-N-acetylmuramoyl-L-alaninate(3-) + ADP + phosphate <=> ATP + L-alanine zwitterion + UDP-N-acetyl-alpha-D-muramate | intracellular | 6.3.2.8 | SALIVB_0261 or MetaCyc_GI6B_267_MONOMER | -
UDP-N-acetylmuramate:NADP+ oxidoreductase | H(+) + NADH(2-) + UDP-N-acetyl-3-O-(1-carboxylatovinyl)-alpha-D-glucosamine <=> UDP-N-acetyl-alpha-D-muramate + NAD(+) | intracellular | 1.1.1.158 | SALIVB_1629 | -
UDP-N-acetylmuramate:NADP+ oxidoreductase | H(+) + UDP-N-acetyl-3-O-(1-carboxylatovinyl)-alpha-D-glucosamine + NADPH <=> NADP(+) + UDP-N-acetyl-alpha-D-muramate | intracellular | 1.1.1.158 | SALIVB_1629 or MetaCyc_GI6B_1600_MONOMER | -
undecaprenyl-diphosphate phosphohydrolase | H2O + Undecaprenyl diphosphate <=> H(+) + ditrans,octacis-undecaprenyl phosphate + phosphate | intracellular | 3.6.1.27 | SALIVB_0192 or MetaCyc_GI6B_200_MONOMER | -
UDPMurAc(oyl-L-Ala-D-gamma-Glu-L-Lys-D-Ala-D-Ala):undecaprenyl-phosphate phospho-N-acetylmuramoyl-pentapeptide-transferase | undecaprenyldiphosphonato-N-acetylmuramoyl-L-alanyl-D-gamma-glutamyl-L-lysyl-D-alanyl-D-alanine + UMP(2-) <=> UDP-N-acetyl-alpha-D-muramoyl-L-alanyl-gamma-D-glutamyl-L-lysyl-D-alanyl-D-alanine + ditrans,octacis-undecaprenyl phosphate | intracellular | 2.7.8.13 | SALIVB_1809 | -
UDP-N-acetylmuramoyl-L-alanyl-gamma-D-glutamyl-meso-2,6-diaminopimeloyl-D-alanyl-D-alanine:undecaprenyl-phosphate phospho-N-acetylmuramoyl-pentapeptide-transferase | UDP-N-acetylmuramoyl-L-alanyl-D-glutamyl-6-carboxy-L-lysyl-D-alanyl-D-alanine + ditrans,octacis-undecaprenyl phosphate <=> N-acetylmuramoyl-L-alanyl-D-glutamyl-meso-2,6-diaminopimelyl-D-alanyl-D-alanine-diphosphoundecaprenol + UMP(2-) | intracellular | 2.7.8.13 | SALIVB_1809 or MetaCyc_GI6B_1777_MONOMER | -
UDP-N-acetyl-D-glucosamine:undecaprenyl-diphospho-N-acetylmuramoyl-L-alanyl-gamma-D-glutamyl-meso-2,6-diaminopimeloyl-D-alanyl-D-alanine 4-beta-N-acetylglucosaminlytransferase | H(+) + N-acetylmuramoyl-L-alanyl-D-glutamyl-meso-2,6-diaminopimelyl-D-alanyl-D-alanine-diphosphoundecaprenyl-N-acetylglucosamine + UDP <=> N-acetylmuramoyl-L-alanyl-D-glutamyl-meso-2,6-diaminopimelyl-D-alanyl-D-alanine-diphosphoundecaprenol + UDP-N-acetyl-alpha-D-glucosamine(2-) | intracellular | 2.4.1.227 | SALIVB_1301 or MetaCyc_GI6B_1145_MONOMER or MetaCyc_GI6B_1284_MONOMER | -
Phosphoenolpyruvate:UDP-N-acetyl-D-glucosamine 1-carboxyvinyl-transferase | UDP-N-acetyl-alpha-D-glucosamine(2-) + phosphoenolpyruvate <=> UDP-N-acetyl-3-O-(1-carboxylatovinyl)-alpha-D-glucosamine + phosphate | intracellular | 2.5.1.7 | SALIVB_1154 or SALIVB_1659 or MetaCyc_GI6B_1142_MONOMER or MetaCyc_GI6B_1629_MONOMER | -
UDP-N-acetyl-D-glucosamine:N-acetyl-alpha-D-muramyl(oyl-L-Ala-gamma-D-Glu-L-Lys-D-Ala-D-Ala)-diphosphoundecaprenol 4-beta-N-acetylglucosaminlytransferase | H(+) + undecaprenyldiphosphonato-N-acetyl-(N-acetylglucosaminyl)muramoyl-L-alanyl-gamma-D-glutamyl-L-lysyl-D-alanyl-D-alanine + UDP <=> undecaprenyldiphosphonato-N-acetylmuramoyl-L-alanyl-D-gamma-glutamyl-L-lysyl-D-alanyl-D-alanine + UDP-N-acetyl-alpha-D-glucosamine(2-) | intracellular | 2.4.1.227 | SALIVB_1301 or MetaCyc_GI6B_1284_MONOMER | -
L-alanyl-tRNA:undecaprenyl-diphospho-N-acetylmuramoyl-(N-acetylglucosamine)-L-alanyl-gamma-D-glutamyl-L-lysyl-(L-alanyl)-D-alanyl-D-alanine alanyltransferase | Undecaprenyl-diphospho-N-acetylmuramoyl-(N-acetylglucosamine)-L-alanyl-gamma-D-glutamyl-L-lysyl-(L-alanyl-L-alanyl)-D-alanyl-D-alanine + tRNA(Ala) <=> Undecaprenyl-diphospho-N-acetylmuramoyl-(N-acetylglucosamine)-L-alanyl-gamma-D-glutamyl-L-lysyl-(L-alanyl)-D-alanyl-D-alanine + Ala-tRNA(Ala) | intracellular | 2.3.2.- | SALIVB_1613 | -
L-alanyl-tRNA:undecaprenyl-diphospho-N-acetylmuramoyl-(N-acetylglucosamine)-L-alanyl-gamma-D-glutamyl-L-lysyl-D-alanyl-D-alanine N6-alanyltransferase | undecaprenyldiphosphonato-N-acetyl-(N-acetylglucosaminyl)muramoyl-L-alanyl-gamma-D-glutamyl-L-lysyl-D-alanyl-D-alanine + Ala-tRNA(Ala) <=> Undecaprenyl-diphospho-N-acetylmuramoyl-(N-acetylglucosamine)-L-alanyl-gamma-D-glutamyl-L-lysyl-(L-alanyl)-D-alanyl-D-alanine + tRNA(Ala) | intracellular | 2.3.2.10 | SALIVB_1141 | -